Lysine biosynthesis - Clostridium botulinum A ATCC 3502
KEGG pathway cbo00300
Organism: Clostridium botulinum A ATCC 3502 (Prokaryotes > Bacteria > Clostridia > Clostridium)
Projected from a reference pathway through KEGG orthologs, so not all of it need apply to this organism.
Only part of this genome's gene assignments is listed here.
Class: Metabolism > Amino acid metabolism

Lysine biosynthesis, succinyl-DAP pathway, aspartate => lysine (module M00016, partly present)
Step 1: L-Aspartate => 4-Phospho-L-aspartate. ATP + L-Aspartate <=> ADP + 4-Phospho-L-aspartate (R00480, EC 2.7.2.4). Catalysed by aspartate kinase: lysC (CBO1640), CBO2410, lysC (CBO3337).
Step 2: 4-Phospho-L-aspartate => L-Aspartate 4-semialdehyde. L-Aspartate 4-semialdehyde + Orthophosphate + NADP+ <=> 4-Phospho-L-aspartate + NADPH + H+ (R02291, EC 1.2.1.11). Catalysed by aspartate-semialdehyde dehydrogenase: asd (CBO3151).
Step 3: L-Aspartate 4-semialdehyde => (2S,4S)-4-Hydroxy-2,3,4,5-tetrahydrodipicolinate. L-Aspartate 4-semialdehyde + Pyruvate <=> (2S,4S)-4-Hydroxy-2,3,4,5-tetrahydrodipicolinate + H2O (R10147, EC 4.3.3.7). Catalysed by 4-hydroxy-tetrahydrodipicolinate synthase: dapA (CBO3152).
Step 4: (2S,4S)-4-Hydroxy-2,3,4,5-tetrahydrodipicolinate => 2,3,4,5-Tetrahydrodipicolinate. 2,3,4,5-Tetrahydrodipicolinate + NAD+ + H2O <=> (2S,4S)-4-Hydroxy-2,3,4,5-tetrahydrodipicolinate + NADH + H+ (R04198, EC 1.17.1.8). Catalysed by 4-hydroxy-tetrahydrodipicolinate reductase: dapB (CBO0791), dapB (CBO3153). Alternatively: 2,3,4,5-Tetrahydrodipicolinate + NADP+ + H2O <=> (2S,4S)-4-Hydroxy-2,3,4,5-tetrahydrodipicolinate + NADPH + H+ (R04199, EC 1.17.1.8). Catalysed by 4-hydroxy-tetrahydrodipicolinate reductase: dapB.
Step 5: 2,3,4,5-Tetrahydrodipicolinate => N-Succinyl-2-L-amino-6-oxoheptanedioate. Succinyl-CoA + 2,3,4,5-Tetrahydrodipicolinate + H2O <=> CoA + N-Succinyl-2-L-amino-6-oxoheptanedioate (R04365, EC 2.3.1.117). Catalysed by 2,3,4,5-tetrahydropyridine-2,6-dicarboxylate N-succinyltransferase: CBO3156.
Step 6: N-Succinyl-2-L-amino-6-oxoheptanedioate <=> N-Succinyl-LL-2,6-diaminoheptanedioate. Reaction R04475.
Step 7: N-Succinyl-LL-2,6-diaminoheptanedioate => LL-2,6-Diaminoheptanedioate. N-Succinyl-LL-2,6-diaminoheptanedioate + H2O <=> Succinate + LL-2,6-Diaminoheptanedioate (R02734, EC 3.5.1.18). Catalysed by succinyl-diaminopimelate desuccinylase: CBO3343.
Step 8: LL-2,6-Diaminoheptanedioate <=> meso-2,6-Diaminoheptanedioate (R02735, EC 5.1.1.7). Catalysed by diaminopimelate epimerase: dapF (CBO1912).
Step 9: meso-2,6-Diaminoheptanedioate => L-Lysine. meso-2,6-Diaminoheptanedioate <=> L-Lysine + CO2 (R00451, EC 4.1.1.20). Catalysed by diaminopimelate decarboxylase: lysA (CBO3336).

Further reactions
* 2-Oxoadipate <=> L-2-Aminoadipate. L-2-Aminoadipate + 2-Oxoglutarate <=> 2-Oxoadipate + L-Glutamate (R01939, EC 2.6.1.39). Catalysed by 2-aminoadipate transaminase: CBO1802.
* meso-2,6-Diaminoheptanedioate => UDP-N-acetylmuramoyl-L-alanyl-gamma-D-glutamyl-meso-2,6-diaminopimelate. ATP + UDP-N-acetylmuramoyl-L-alanyl-D-glutamate + meso-2,6-Diaminoheptanedioate <=> ADP + Orthophosphate + UDP-N-acetylmuramoyl-L-alanyl-gamma-D-glutamyl-meso-2,6-diaminopimelate (R02788, EC 6.3.2.13). Catalysed by UDP-N-acetylmuramoyl-L-alanyl-D-glutamate--2,6-diaminopimelate ligase: murE (CBO1457).
* UDP-N-acetylmuramoyl-L-alanyl-gamma-D-glutamyl-meso-2,6-diaminopimelate => UDP-N-acetylmuramoyl-L-alanyl-D-glutamyl-6-carboxy-L-lysyl-D-alanyl-D-alanine. ATP + UDP-N-acetylmuramoyl-L-alanyl-gamma-D-glutamyl-meso-2,6-diaminopimelate + D-Alanyl-D-alanine <=> ADP + Orthophosphate + UDP-N-acetylmuramoyl-L-alanyl-D-glutamyl-6-carboxy-L-lysyl-D-alanyl-D-alanine (R04617, EC 6.3.2.10). Catalysed by UDP-N-acetylmuramoyl-tripeptide--D-alanyl-D-alanine ligase: murF (CBO1458).
* L-Homoserine <=> L-Aspartate 4-semialdehyde. L-Homoserine + NAD+ <=> L-Aspartate 4-semialdehyde + NADH + H+ (R01773, EC 1.1.1.3). Catalysed by homoserine dehydrogenase: hom (CBO1641), hom (CBO1875).
* L-Homoserine <=> L-Aspartate 4-semialdehyde. L-Homoserine + NADP+ <=> L-Aspartate 4-semialdehyde + NADPH + H+ (R01775, EC 1.1.1.3). Catalysed by homoserine dehydrogenase: hom.
